Glycine, serine and threonine metabolism in Staphylococcus aureus subsp. aureus Mu50
Subsystem of Staphylococcus_aureus_subsp._aureus_Mu50_SEED_model (yw595/SEED), a genome-scale metabolic model of Staphylococcus aureus subsp. aureus Mu50. It holds 26 reactions and 31 genes.
The model file names no subsystems; reactions are grouped by the subsystem or pathway that their identifiers have in BiGG, VMH, KEGG or MetaCyc, so a group may be only a fragment of its pathway.

- NADP + L-Homoserine ⇌ NADPH + H+ + L-Aspartate4-semialdehyde in the cytosol. L-Homoserine:NADP+ oxidoreductase (EC 1.1.1.3), encoded by peg.1328.
- NAD + L-Homoserine ⇌ NADH + H+ + L-Aspartate4-semialdehyde in the cytosol. L-Homoserine:NAD+ oxidoreductase (EC 1.1.1.3), encoded by peg.1328.
- NAD + Glycerate ⇌ NADH + H+ + Hydroxypyruvate in the cytosol. D-Glycerate:NADP+ 2-oxidoreductase (EC 1.1.1.26), encoded by (peg.2305) or (peg.930).
- NADP + Glycerate ⇌ NADPH + H+ + Hydroxypyruvate in the cytosol. D-Glycerate:NADP+ 2-oxidoreductase (EC 1.1.1.79), encoded by (peg.2305) or (peg.930).
- H2O + Cystathionine → NH3 + L-Cysteine + 2-Oxobutyrate in the cytosol. L-Cystathionine Lysteine-lyase (deaminating) (EC 4.4.1.1), encoded by peg.460 and peg.461.
- 2-Oxoglutarate + phosphoserine ⇌ L-Glutamate + 3-Phosphonooxypyruvate in the cytosol. 3-Phosphoserine:2-oxoglutarate aminotransferase (EC 2.6.1.52), encoded by peg.1723.
- NAD + 3-Phosphoglycerate ⇌ NADH + H+ + 3-Phosphonooxypyruvate in the cytosol. 3-Phospho-D-glycerate:NAD+ 2-oxidoreductase (EC 1.1.1.95), encoded by peg.1724.
- ATP + L-Homoserine ⇌ ADP + O-Phospho-L-homoserine in the cytosol. ATP:L-homoserine O-phosphotransferase (EC 2.7.1.39), encoded by peg.1330.
- H2O + O-Phospho-L-homoserine → Phosphate + H+ + L-Threonine in the cytosol. O-Phospho-L-homoserine phospho-lyase (adding water) (EC 4.2.99.2), encoded by peg.1329.
- L-Threonine ⇌ Glycine + Acetaldehyde in the cytosol. L-Threonine acetaldehyde-lyase (EC 4.1.2.5), encoded by peg.1315.
- H2O + Glycine + 5-10-Methylenetetrahydrofolate ⇌ L-Serine + Tetrahydrofolate in the cytosol. 5,10-Methylenetetrahydrofolate:glycine hydroxymethyltransferase (EC 2.1.2.1), encoded by peg.2113.
- L-Serine → NH3 + Pyruvate in the cytosol. L-serine ammonia-lyase (EC 4.3.1.15), encoded by peg.2530 and peg.2531.
- L-Serine + Indoleglycerol phosphate ⇌ H2O + L-Tryptophan + Glyceraldehyde3-phosphate in the cytosol. L-Serine hydro-lyase (adding indoleglycerol-phosphate) (EC 4.2.1.20), encoded by peg.1372 and peg.1373.
- Tetrahydrofolate + S-Aminomethyldihydrolipoylprotein → NH3 + 5-10-Methylenetetrahydrofolate + Dihydrolipolprotein in the cytosol. S-aminomethyldihydrolipoylprotein:(6S)-tetrahydrofolate (EC 2.1.2.10), encoded by peg.1537 and peg.833.
- NAD + Dihydrolipolprotein ⇌ NADH + H+ + Lipoylprotein in the cytosol. dihydrolipoylprotein:NAD+ oxidoreductase (EC 1.8.1.4), encoded by (peg.833) or (peg.1535 and peg.1536 and peg.833).
- Glycine + H+ + Lipoylprotein → CO2 + S-Aminomethyldihydrolipoylprotein in the cytosol. glycine:lipoylprotein oxidoreductase (decarboxylating and (EC 1.4.4.2), encoded by peg.1535 and peg.1536.
- Acetyl-CoA + Glycine ⇌ CoA + L-2-Amino-acetoacetate in the cytosol. Succinyl-CoA:glycine C-succinyl-transferase(decarboxylating) (EC 2.3.1.37), encoded by peg.550.
- NAD + L-Threonine ⇌ NADH + H+ + L-2-Amino-acetoacetate in the cytosol. L-Threonine:NAD+ oxidoreductase (EC 1.1.1.103), encoded by peg.553.
- L-Threonine → NH3 + 2-Oxobutyrate in the cytosol. L-threonine ammonia-lyase (EC 4.3.1.19), encoded by (peg.2061) or (peg.1438).
- ATP + L-Aspartate + H+ ⇌ ADP + 4-Phospho-L-aspartate in the cytosol. ATP:L-aspartate 4-phosphotransferase (EC 2.7.2.4), encoded by (peg.1393) or (peg.1327).
- NADPH + 4-Phospho-L-aspartate → NADP + Phosphate + L-Aspartate4-semialdehyde in the cytosol. L-Aspartate-4-semialdehyde:NADP+ oxidoreductase (phosphorylating) (EC 1.2.1.11), encoded by peg.1394.
- ATP + Glycerate ⇌ ADP + 3-Phosphoglycerate in the cytosol. ATP:(R)-glycerate 3-phosphotransferase (EC 2.7.1.31), encoded by (peg.742) or (peg.2432).
- H2O + phosphoserine → Phosphate + L-Serine + H+ in the cytosol. L-O-Phosphoserine phosphohydrolase (EC 3.1.3.3), encoded by peg.1725.
- NAD + Choline ⇌ NADH + H+ + Betaine aldehyde in the cytosol. choline dehydrogenase (EC 1.1.1.1), encoded by peg.2612.
- H2O + NADP + Betaine aldehyde ⇌ NADPH + 2 H+ + BET in the cytosol. p-Cumic alcohol:NADP+ oxidoreductase (EC 1.2.1.8), encoded by peg.2613.
- H2O + NAD + Betaine aldehyde ⇌ NADH + 2 H+ + BET in the cytosol. p-cumic alcohol:NAD+ oxidoreductase (EC 1.2.1.8), encoded by peg.2613.